NparisiiERTm1 (maureencarey/paradigm): Cell Envelope Biosynthesis
Organism: an organism or community that the file does not name
25 reactions and 6 genes.
The model file names no subsystems; reactions are grouped by the subsystem or pathway that their identifiers have in BiGG, VMH, KEGG or MetaCyc, so a group may be only a fragment of its pathway.

reaction | equation | compartment | EC | gene rule | PMID
AACPS5: Acyl-[acyl-carrier-protein] synthetase  (n-C18:1) | Acyl carrier protein + ATP + Octadecenoate (n-C18:1) => AMP + Cis-octadec-11-enoyl-[acyl-carrier protein] (n-C18:1) + Diphosphate | cytoplasm | - | NEPG_02049-t26_1-p1 | -
AACPS6: Acyl-[acyl-carrier-protein] synthetase  (n-C18:0) | Acyl carrier protein + ATP + Octadecanoate (n-C18:0) => AMP + Octadecanoyl-ACP (n-C18:0ACP) + Diphosphate | cytoplasm | 6.2.1.20 | NEPG_02049-t26_1-p1 | -
AACPS9: Acyl-[acyl-carrier-protein] synthetase  (n-C8:0) | Acyl carrier protein + ATP + Octanoate (n-C8:0) => AMP + Octanoyl-ACP (n-C8:0ACP) + Diphosphate | cytoplasm | 6.2.1. | NEPG_02049-t26_1-p1 | -
MAN1PT2: Mannose-1-phosphate guanylyltransferase (GDP) | GDP + H+ + D-Mannose 1-phosphate => GDP-D-mannose + Phosphate | cytoplasm | 2.7.7.22 | NEPG_02059-t26_1-p1 | -
AACPS1: Acyl-[acyl-carrier-protein] synthetase (n-C14:0) | Acyl carrier protein + ATP + Tetradecanoate (n-C14:0) => AMP + Myristoyl-ACP (n-C14:0ACP) + Diphosphate | cytoplasm | 6.2.1.20 | NEPG_02049-t26_1-p1 | -
AACPS3: Acyl-[acyl-carrier-protein] synthetase  (n-C16:0) | Acyl carrier protein + ATP + Hexadecanoate (n-C16:0) => AMP + Palmitoyl-ACP (n-C16:0ACP) + Diphosphate | cytoplasm | 6.2.1.20 | NEPG_02049-t26_1-p1 | -
AACPS4: Acyl-[acyl-carrier-protein] synthetase  (n-C16:1) | Acyl carrier protein + ATP + Hexadecenoate (n-C16:1) => AMP + Cis-hexadec-9-enoyl-[acyl-carrier protein] (n-C16:1) + Diphosphate | cytoplasm | - | NEPG_02049-t26_1-p1 | -
AACPS7: Acyl-[acyl-carrier-protein] synthetase  (n-C12:0) | Acyl carrier protein + ATP + Dodecanoate (n-C12:0) => AMP + Dodecanoyl-ACP (n-C12:0ACP) + Diphosphate | cytoplasm | 6.2.1. | NEPG_02049-t26_1-p1 | -
GALUi: UTP-glucose-1-phosphate uridylyltransferase (irreversible) | D-Glucose 1-phosphate + H+ + UTP => Diphosphate + UDPglucose | cytoplasm | 2.7.7.9, 2.7.7.64 | NEPG_01270-t26_1-p1 or NEPG_02059-t26_1-p1 | -
G1PTT: Glucose-1-phosphate thymidylyltransferase | DTTP + D-Glucose 1-phosphate + H+ => DTDPglucose + Diphosphate | cytoplasm | 2.7.7.24 | NEPG_02059-t26_1-p1 | -
PGAMT: Phosphoglucosamine mutase | D-Glucosamine 1-phosphate => D-Glucosamine 6-phosphate | cytoplasm | 5.4.2.10 | NEPG_02089-t26_1-p1 | -
UAGDP: UDP-N-acetylglucosamine diphosphorylase | N-Acetyl-D-glucosamine 1-phosphate + H+ + UTP => Diphosphate + UDP-N-acetyl-D-glucosamine | cytoplasm | 2.7.7.23 | NEPG_00701-t26_1-p1 | -
AACPS2: Acyl-[acyl-carrier-protein] synthetase  (n-C14:1) | Acyl carrier protein + ATP + Tetradecenoate (n-C14:1) => AMP + Diphosphate + Cis-tetradec-7-enoyl-[acyl-carrier protein] (n-C14:1) | cytoplasm | 6.2.1.20 | NEPG_02049-t26_1-p1 | -
AACPS8: Acyl-[acyl-carrier-protein] synthetase  (n-C10:0) | Acyl carrier protein + ATP + Decanoate (n-C10:0) => AMP + Decanoyl-ACP (n-C10:0ACP) + Diphosphate | cytoplasm | 6.2.1.20 | NEPG_02049-t26_1-p1 | -
GF6PTA: Glutamine-fructose-6-phosphate transaminase | D-Fructose 6-phosphate + L-Glutamine => D-Glucosamine 6-phosphate + L-Glutamate | cytoplasm | 2.6.1.16 | NEPG_02257-t26_1-p1 | -
FACOAL120t2ppc: Fatty-acid-CoA ligase (dodecanoate transport via vectoral Co-A coupling) | ATP [cytoplasm] + Coenzyme A [cytoplasm] + Dodecanoate (n-C12:0) [extracellular] + H+ [extracellular] => AMP [cytoplasm] + Dodecanoyl-CoA (n-C12:0CoA) [cytoplasm] + H+ [cytoplasm] + Diphosphate [cytoplasm] | several | - | NEPG_02049-t26_1-p1 | -
FACOAL80t2ppc: Fatty-acid-CoA ligase (octanoate transport via vectoral Co-A coupling) | ATP [cytoplasm] + Coenzyme A [cytoplasm] + H+ [extracellular] + Octanoate (n-C8:0) [extracellular] => AMP [cytoplasm] + H+ [cytoplasm] + Octanoyl-CoA (n-C8:0CoA) [cytoplasm] + Diphosphate [cytoplasm] | several | - | NEPG_02049-t26_1-p1 | -
FACOAL140t2ppc: Fatty-acid-CoA ligase (tetradecanoate transport via vectoral Co-A coupling) | ATP [cytoplasm] + Coenzyme A [cytoplasm] + H+ [extracellular] + Tetradecanoate (n-C14:0) [extracellular] => AMP [cytoplasm] + H+ [cytoplasm] + Diphosphate [cytoplasm] + Tetradecanoyl-CoA (n-C14:0CoA) [cytoplasm] | several | - | NEPG_02049-t26_1-p1 | -
FACOAL141t2ppc: Fatty-acid-CoA ligase (tetradecenoate transport via vectoral Co-A coupling) | ATP [cytoplasm] + Coenzyme A [cytoplasm] + H+ [extracellular] + Tetradecenoate (n-C14:1) [extracellular] => AMP [cytoplasm] + H+ [cytoplasm] + Diphosphate [cytoplasm] + Tetradecenoyl-CoA (n-C14:1CoA) [cytoplasm] | several | - | NEPG_02049-t26_1-p1 | -
FACOAL160t2ppc: Fatty-acid-CoA ligase (hexadecanoate transport via vectoral Co-A coupling) | ATP [cytoplasm] + Coenzyme A [cytoplasm] + H+ [extracellular] + Hexadecanoate (n-C16:0) [extracellular] => AMP [cytoplasm] + H+ [cytoplasm] + Palmitoyl-CoA (n-C16:0CoA) [cytoplasm] + Diphosphate [cytoplasm] | several | - | NEPG_02049-t26_1-p1 | -
FACOAL181t2ppc: Fatty-acid-CoA ligase (octadecenoate transport via vectoral Co-A coupling) | ATP [cytoplasm] + Coenzyme A [cytoplasm] + H+ [extracellular] + Octadecenoate (n-C18:1) [extracellular] => AMP [cytoplasm] + H+ [cytoplasm] + Octadecenoyl-CoA (n-C18:1CoA) [cytoplasm] + Diphosphate [cytoplasm] | several | - | NEPG_02049-t26_1-p1 | -
FACOAL60t2ppc: Fatty-acid-CoA ligase (hexanoate transport via vectoral Co-A coupling) | ATP [cytoplasm] + Coenzyme A [cytoplasm] + H+ [extracellular] + Hexanoate (n-C6:0) [extracellular] => AMP [cytoplasm] + H+ [cytoplasm] + Hexanoyl-CoA (n-C6:0CoA) [cytoplasm] + Diphosphate [cytoplasm] | several | - | NEPG_02049-t26_1-p1 | -
FACOAL100t2ppc: Fatty-acid-CoA ligase (decanoate transport via vectoral Co-A coupling) | ATP [cytoplasm] + Coenzyme A [cytoplasm] + Decanoate (n-C10:0) [extracellular] + H+ [extracellular] => AMP [cytoplasm] + Decanoyl-CoA (n-C10:0CoA) [cytoplasm] + H+ [cytoplasm] + Diphosphate [cytoplasm] | several | - | NEPG_02049-t26_1-p1 | -
FACOAL161t2ppc: Fatty-acid-CoA ligase (hexadecenoate transport via vectoral Co-A coupling) | ATP [cytoplasm] + Coenzyme A [cytoplasm] + H+ [extracellular] + Hexadecenoate (n-C16:1) [extracellular] => AMP [cytoplasm] + H+ [cytoplasm] + Hexadecenoyl-CoA (n-C16:1CoA) [cytoplasm] + Diphosphate [cytoplasm] | several | - | NEPG_02049-t26_1-p1 | -
FACOAL180t2ppc: Fatty-acid-CoA ligase (octadecanoate transport via vectoral Co-A coupling) | ATP [cytoplasm] + Coenzyme A [cytoplasm] + H+ [extracellular] + Octadecanoate (n-C18:0) [extracellular] => AMP [cytoplasm] + H+ [cytoplasm] + Diphosphate [cytoplasm] + Stearoyl-CoA (n-C18:0CoA) [cytoplasm] | several | - | NEPG_02049-t26_1-p1 | -

Genes: NEPG_02049-t26_1-p1, NEPG_02059-t26_1-p1, NEPG_01270-t26_1-p1, NEPG_02089-t26_1-p1, NEPG_00701-t26_1-p1, NEPG_02257-t26_1-p1